One subsystem of bin10.fa_assembly.RAST.mdl (vicru93/Community-scale-metabolic-modelling-in-AD), a genome-scale metabolic model of an organism or community that the file does not name: 7 reactions and 8 genes.
The model file names no subsystems; reactions are grouped by the subsystem or pathway that their identifiers have in BiGG, VMH, KEGG or MetaCyc, so a group may be only a fragment of its pathway.

1. 5,10-methylenetetrahydrofolate:NADP+ oxidoreductase, EC 1.5.1.5
   NADP + 5-10-Methylenetetrahydrofolate <-> NADPH + 5-10-Methenyltetrahydrofolate  (cytosol)
   Genes: bin10.fa_assembly.RAST.CDS.1462 and bin10.fa_assembly.RAST.CDS.1353

2. 5,10-Methenyltetrahydrofolate 5-hydrolase(decyclizing), EC 3.5.4.9
   H2O + 5-10-Methenyltetrahydrofolate <-> H+ + 10-Formyltetrahydrofolate  (cytosol)
   Genes: bin10.fa_assembly.RAST.CDS.1462 and bin10.fa_assembly.RAST.CDS.1353

3. rxn03005, EC 2.1.2.2
   2 H+ + Tetrahydrofolate + N-Formyl-GAR <-> H2O + 5-10-Methenyltetrahydrofolate + GAR  (cytosol)
   Genes: bin10.fa_assembly.RAST.CDS.1457_mRNA and bin10.fa_assembly.RAST.CDS.1457

4. S-Aminomethyldihydrolipoylprotein:(6S)-tetrahydrofolate aminomethyltransferase (ammonia-forming), EC 2.1.2.10
   H2O + 5-10-Methenyltetrahydrofolate <-> H+ + 5-Formyltetrahydrofolate  (cytosol)
   Genes: bin10.fa_assembly.RAST.CDS.1913_mRNA and bin10.fa_assembly.RAST.CDS.1913

5. 5-Formyltetrahydrofolate cyclo-ligase (ADP-forming), EC 6.3.3.2
   ATP + 5-Formyltetrahydrofolate -> ADP + Phosphate + 5-10-Methenyltetrahydrofolate  (cytosol)
   Genes: bin10.fa_assembly.RAST.CDS.2457 and bin10.fa_assembly.RAST.CDS.2457_mRNA

6. 5,6,7,8-Tetrahydrofolate:NAD+ oxidoreductase, EC 1.5.1.3
   Folate + 2 NADH + 2 H+ -> 2 NAD + Tetrahydrofolate  (cytosol)

7. 5-methyltetrahydrofolate:NAD+ oxidoreductase, EC 1.5.1.20
   NADH + H+ + 5-10-Methylenetetrahydrofolate -> NAD + 5-Methyltetrahydrofolate  (cytosol)

Subsystem: One carbon pool by folate